iEZ481_Glucose-MOPS (JuBiotech/Supplement_to_Heinzel_et_al._MaxEnt_2024): Glycine and Serine Metabolism
Organism: an organism or community that the file does not name
5 reactions and 5 genes.

- nad + 3pg → h + nadh + 3php in the cytoplasm. serA, encoded by serA.
- glu-L + 3php → akg + pser-L in the cytoplasm. serC, encoded by serC.
- h2o + pser-L → 3 h + pi + ser-L in the cytoplasm. serB, encoded by serB.
- ser-L ⇌ pyr + nh3 in the cytoplasm. sdaA, encoded by sdaA.
- ser-L + thf ⇌ h2o + gly + mlthf in the cytoplasm. glyA, encoded by glyA.